Pentose and glucuronate interconversions in an organism or community that the file does not name
Subsystem of target_model_Cluster29_nrps (kaist-sbml/gem), a genome-scale metabolic model of an organism or community that the file does not name. It holds 5 reactions and 4 genes.

1. L-ribulose-5-phosphate 4-epimerase (R05850)
   D-Xylulose 5-phosphate <-> L-ribulose 5-phosphate(2-)  (cytoplasm)
   Genes: SVEN_RS33335

2. ATP:L-ribulose 5-phosphotransferase (R02439)
   L-ribulose 5-phosphate(2-) + H+ + ADP <-> ATP + L-ribulose  (cytoplasm)
   Genes: SVEN_RS33325

3. L-Arabinose aldose-ketose-isomerase (R01761)
   L-ribulose <-> L-Arabinose  (cytoplasm)
   Genes: SVEN_RS33330

4. 2,5-dioxopentanoate:NADP+ 5-oxidoreductase (R00264)
   H2O + Nicotinamide adenine dinucleotide phosphate + 2,5-Dioxopentanoate <-> 2 H+ + 2-Oxoglutarate + Nicotinamide adenine dinucleotide phosphate - reduced  (cytoplasm)
   Genes: SVEN_RS17835

5. ATP:D-ribulose 5-phosphotransferase (R01526)
   H+ + D-Ribulose 5-phosphate + ADP <-> D-ribulose + ATP  (cytoplasm)
   Genes: SVEN_RS33325